Biosynthesis of nucleotide sugars - Bifidobacterium breve DSM 20213 = JCM 1192
KEGG pathway bbrd01250
Organism: Bifidobacterium breve DSM 20213 = JCM 1192 (Prokaryotes > Bacteria > Actinomycetota > Bifidobacterium)
Derived from the reference map by orthology, which does not show that the pathway is active here.
Class: Pathway map

UDP-MurNAc biosynthesis, Fru-6P => UDP-MurNAc (module M00995, complete in this genome):
1. D-Fructose 6-phosphate => D-Glucosamine 6-phosphate. L-Glutamine + D-Fructose 6-phosphate <=> L-Glutamate + D-Glucosamine 6-phosphate (R00768, EC 2.6.1.16). Catalysed by glutamine---fructose-6-phosphate transaminase (isomerizing): BBBR_0448.
2. D-Glucosamine 6-phosphate => alpha-D-Glucosamine 1-phosphate. alpha-D-Glucosamine 1-phosphate <=> D-Glucosamine 6-phosphate (R02060, EC 5.4.2.10). Catalysed by phosphoglucosamine mutase: BBBR_0435.
3. alpha-D-Glucosamine 1-phosphate => N-Acetyl-alpha-D-glucosamine 1-phosphate. Acetyl-CoA + alpha-D-Glucosamine 1-phosphate <=> CoA + N-Acetyl-alpha-D-glucosamine 1-phosphate (R05332, EC 2.3.1.157). Catalysed by bifunctional UDP-N-acetylglucosamine pyrophosphorylase / glucosamine-1-phosphate N-acetyltransferase: BBBR_0745.
4. N-Acetyl-alpha-D-glucosamine 1-phosphate => UDP-N-acetyl-alpha-D-glucosamine. UTP + N-Acetyl-alpha-D-glucosamine 1-phosphate <=> Diphosphate + UDP-N-acetyl-alpha-D-glucosamine (R00416, EC 2.7.7.23). Catalysed by bifunctional UDP-N-acetylglucosamine pyrophosphorylase / glucosamine-1-phosphate N-acetyltransferase: BBBR_0745.
5. UDP-N-acetyl-alpha-D-glucosamine => UDP-N-acetyl-3-(1-carboxyvinyl)-D-glucosamine. Phosphoenolpyruvate + UDP-N-acetyl-alpha-D-glucosamine <=> UDP-N-acetyl-3-(1-carboxyvinyl)-D-glucosamine + Orthophosphate (R00660, EC 2.5.1.7). Catalysed by UDP-N-acetylglucosamine 1-carboxyvinyltransferase: BBBR_1760.
6. UDP-N-acetyl-3-(1-carboxyvinyl)-D-glucosamine => UDP-N-acetylmuramate. UDP-N-acetylmuramate + NAD+ <=> UDP-N-acetyl-3-(1-carboxyvinyl)-D-glucosamine + NADH + H+ (R03191, EC 1.3.1.98). Catalysed by UDP-N-acetylmuramate dehydrogenase: BBBR_1674. Alternatively: UDP-N-acetylmuramate + NADP+ <=> UDP-N-acetyl-3-(1-carboxyvinyl)-D-glucosamine + NADPH + H+ (R03192, EC 1.3.1.98). Catalysed by UDP-N-acetylmuramate dehydrogenase: BBBR_1674.

UDP-Glc biosynthesis, Glc => UDP-Glc (module M00549, complete in this genome):
1. alpha-D-Glucose => alpha-D-Glucose 6-phosphate. ATP + alpha-D-Glucose <=> ADP + alpha-D-Glucose 6-phosphate (R01786, EC 2.7.1.2). Catalysed by glucokinase: BBBR_0137, BBBR_0808, BBBR_1249, BBBR_1526. Alternatively: Polyphosphate + alpha-D-Glucose <=> Polyphosphate + alpha-D-Glucose 6-phosphate (R02189, EC 2.7.1.63). Catalysed by polyphosphate glucokinase: BBBR_1380.
2. alpha-D-Glucose 6-phosphate => D-Glucose 1-phosphate. D-Glucose 1-phosphate <=> alpha-D-Glucose 6-phosphate (R00959, EC 5.4.2.2). Catalysed by phosphoglucomutase: BBBR_1594.
3. D-Glucose 1-phosphate => UDP-glucose. UTP + D-Glucose 1-phosphate <=> Diphosphate + UDP-glucose (R00289, EC 2.7.7.9). Catalysed by UTP--glucose-1-phosphate uridylyltransferase: BBBR_0975.

dTDP-L-Rha biosynthesis, Glc-1P => dTDP-L-Rha (module M00793, complete in this genome):
1. D-Glucose 1-phosphate => dTDP-glucose. dTTP + D-Glucose 1-phosphate <=> Diphosphate + dTDP-glucose (R02328, EC 2.7.7.24). Catalysed by glucose-1-phosphate thymidylyltransferase: BBBR_1811.
2. dTDP-glucose => dTDP-4-oxo-6-deoxy-D-glucose. dTDP-glucose <=> dTDP-4-oxo-6-deoxy-D-glucose + H2O (R06513, EC 4.2.1.46). Catalysed by dTDP-glucose 4,6-dehydratase: BBBR_1813.
3. dTDP-4-oxo-6-deoxy-D-glucose <=> dTDP-4-dehydro-beta-L-rhamnose (R06514, EC 5.1.3.13). Catalysed by dTDP-4-dehydrorhamnose 3,5-epimerase/reductase: BBBR_1812.
4. dTDP-4-dehydro-beta-L-rhamnose => dTDP-L-rhamnose. dTDP-L-rhamnose + NADP+ <=> dTDP-4-dehydro-beta-L-rhamnose + NADPH + H+ (R02777, EC 1.1.1.133). Catalysed by dTDP-4-dehydrorhamnose 3,5-epimerase/reductase: BBBR_1812.

UDP-Gal biosynthesis, Gal => UDP-Gal (module M00554, complete in this genome):
1. alpha-D-Galactose => alpha-D-Galactose 1-phosphate. ATP + alpha-D-Galactose <=> ADP + alpha-D-Galactose 1-phosphate (R01092, EC 2.7.1.6). Catalysed by galactokinase: BBBR_0415.
2. alpha-D-Galactose 1-phosphate => UDP-alpha-D-galactose. UDP-glucose + alpha-D-Galactose 1-phosphate <=> D-Glucose 1-phosphate + UDP-alpha-D-galactose (R00955, EC 2.7.7.12). Catalysed by UDPglucose--hexose-1-phosphate uridylyltransferase: BBBR_0414, BBBR_1883.

UDP-Galf biosynthesis, UDP-Glc => UDP-Galf (module M01004, complete in this genome):
1. UDP-glucose <=> UDP-alpha-D-galactose (R00291, EC 5.1.3.2). Catalysed by UDP-glucose 4-epimerase: BBBR_1584.
2. UDP-alpha-D-galactose <=> UDP-alpha-D-galactofuranose (R00505, EC 5.4.99.9). Catalysed by UDP-galactopyranose mutase: BBBR_1792.

Further reactions:
D-Glucose 1-phosphate => ADP-glucose. ATP + D-Glucose 1-phosphate <=> Diphosphate + ADP-glucose (R00948, EC 2.7.7.27). Catalysed by glucose-1-phosphate adenylyltransferase: BBBR_0874.
alpha-D-Glucose 6-phosphate <=> D-Fructose 6-phosphate (R13199, EC 5.3.1.9). Catalysed by glucose-6-phosphate isomerase: BBBR_0345.
UDP-L-arabinose <=> UDP-L-arabinofuranose (R09009, EC 5.4.99.9). Catalysed by UDP-galactopyranose mutase: BBBR_1792.
D-Fructose => D-Fructose 6-phosphate. ATP + D-Fructose <=> ADP + D-Fructose 6-phosphate (R00760, EC 2.7.1.4). Catalysed by fructokinase: BBBR_1251.

Modules complete in this genome:
UDP-Glc biosynthesis, Glc => UDP-Glc (M00549)
UDP-Gal biosynthesis, Gal => UDP-Gal (M00554)
dTDP-L-Rha biosynthesis, Glc-1P => dTDP-L-Rha (M00793)
UDP-GlcNAc biosynthesis, prokaryotes, Fru-6P => UDP-GlcNAc (M00909)
UDP-MurNAc biosynthesis, Fru-6P => UDP-MurNAc (M00995)
UDP-Galf biosynthesis, UDP-Glc => UDP-Galf (M01004)
